One subsystem of 861.5 (emmamglass/Bacterial_Pathogens_GENRE_Database), a genome-scale metabolic model of Fusobacterium ulcerans: 4 reactions and 6 genes.
The model file names no subsystems; reactions are grouped by the subsystem or pathway that their identifiers have in BiGG, VMH, KEGG or MetaCyc, so a group may be only a fragment of its pathway.
Gene identifiers with a prefix, such as lao:AOX59_16365, appear to be sequence matches in KEGG and can belong to other species.

- Alkanesulfonate + FMNH2 + O2 ⇌ FMN + H2O + Sulfite + RCHO in the cytosol. alkanesulfonate, reduced-FMN:oxygen oxidoreductase (EC 1.14.14.5), encoded by lao:AOX59_16365 or pam:PANA_1376 or cfon:HZU75_16575.
- trdrd + 3-phosphoadenylylsulfate ⇌ trdox + Adenosine 3-5-bisphosphate + H+ + Sulfite in the cytosol. Phosphoadenylyl-Sulfate Reductase (Thioredoxin) (EC 1.8.4.8), encoded by mfs:MFS40622_0438.
- 6 H+ + Sulfite + 6 Reducedferredoxin ⇌ 3 H2O + H2S + 6 Oxidizedferredoxin in the cytosol. Sulfite Reductase (Ferredoxin) (EC 1.8.7.1), encoded by ful:C4N20_05420.
- H2O + 3-phosphoadenylylsulfate → Phosphate + APS in the cytosol. 3'-Phospho-5'-Adenylyl Sulfate 3'-Phosphohydrolase (EC 3.1.3.7), encoded by ful:C4N20_15255.

Subsystem: Sulfur metabolism